# Carbon fixation pathways in prokaryotes - Prochlorococcus marinus MIT 9515
KEGG pathway pmc00720
Organism: Prochlorococcus marinus MIT 9515 (Prokaryotes > Bacteria > Cyanobacteriota > Prochlorococcus)
Projected from a reference pathway through KEGG orthologs, so not all of it need apply to this organism.
Class: Metabolism > Energy metabolism

Reactions:
- Acetyl-CoA => Malonyl-CoA. ATP + Acetyl-CoA + HCO3- <=> ADP + Orthophosphate + Malonyl-CoA (R00742, EC 6.4.1.2). Catalysed by acetyl-CoA carboxylase, biotin carboxylase subunit: accC (P9515_00691); acetyl-CoA carboxylase carboxyl transferase subunit alpha: accA (P9515_05981); acetyl-CoA carboxylase carboxyl transferase subunit beta: accD (P9515_07971); acetyl-CoA carboxylase biotin carboxyl carrier protein: accB (P9515_00261).
- Fumarate <=> (S)-Malate. (S)-Malate <=> Fumarate + H2O (R01082, EC 4.2.1.2). Catalysed by fumarate hydratase, class II: fumC (P9515_16461).
- Phosphoenolpyruvate => Oxaloacetate. Orthophosphate + Oxaloacetate <=> H2O + Phosphoenolpyruvate + CO2 (R00345, EC 4.1.1.31). Catalysed by phosphoenolpyruvate carboxylase: ppc (P9515_17621).
- 2-Oxoglutarate => Isocitrate. Isocitrate + NADP+ <=> 2-Oxoglutarate + CO2 + NADPH + H+ (R00267, EC 1.1.1.42). Catalysed by isocitrate dehydrogenase: icd (P9515_17831).
- Isocitrate => cis-Aconitate. Isocitrate <=> cis-Aconitate + H2O (R01900, EC 4.2.1.3). Catalysed by aconitate hydratase 2 / 2-methylisocitrate dehydratase: acnB (P9515_18911).
- cis-Aconitate => Citrate. Citrate <=> cis-Aconitate + H2O (R01325, EC 4.2.1.3). Catalysed by aconitate hydratase 2 / 2-methylisocitrate dehydratase: acnB.
- 10-Formyltetrahydrofolate => 5,10-Methenyltetrahydrofolate. 5,10-Methenyltetrahydrofolate + H2O <=> 10-Formyltetrahydrofolate + H+ (R01655, EC 3.5.4.9). Catalysed by methylenetetrahydrofolate dehydrogenase (NADP+) / methenyltetrahydrofolate cyclohydrolase: folD (P9515_11591).
- 5,10-Methenyltetrahydrofolate => 5,10-Methylenetetrahydrofolate. 5,10-Methylenetetrahydrofolate + NADP+ <=> 5,10-Methenyltetrahydrofolate + NADPH (R01220, EC 1.5.1.5). Catalysed by methylenetetrahydrofolate dehydrogenase (NADP+) / methenyltetrahydrofolate cyclohydrolase: folD.
- 5,10-Methylenetetrahydrofolate => 5-Methyltetrahydrofolate. 5-Methyltetrahydrofolate + NAD+ <=> 5,10-Methylenetetrahydrofolate + NADH + H+ (R07168, EC 1.5.1.54). Catalysed by methylenetetrahydrofolate reductase (NADH): metF (P9515_01811).
- Acetate => Acetyl-CoA. ATP + Acetate + CoA <=> AMP + Diphosphate + Acetyl-CoA (R00235, EC 6.2.1.1). Catalysed by acetyl-CoA synthetase: acs (P9515_06841).
